# Exopolysaccharide biosynthesis - Shigella boydii Sb227 (serotype 4)
KEGG pathway sbo00543
Organism: Shigella boydii Sb227 (serotype 4) (Prokaryotes > Bacteria > Enterobacteria > Shigella)
The steps and any description are KEGG's general ones. This genome's genes are matched to them by orthology.
Class: Metabolism > Glycan biosynthesis and metabolism

Genes
  wcaJ (SBO_0874): putative colanic acid biosynthsis UDP-glucose lipid carrier transferase [K03606; EC 2.7.8.31]
  wcaF (SBO_0881): putative transferase [K03818; EC 2.3.1.-]
  wcaE (SBO_0882): putative colanic acid biosynthesis glycosyl transferase [K13683; EC 2.4.-.-]
  wcaC (SBO_0884): putative glycosyl transferase [K13684; EC 2.4.-.-]
  wcaB (SBO_0885): putative transferase [K03819; EC 2.3.1.-]
  wcaA (SBO_0886): putative regulator [K25875]
  wcaL (SBO_0871): putative colanic acid biosynthesis glycosyl transferase [K16703; EC 2.4.-.-]
  wcaK (SBO_0872): putative galactokinase [K16710]
  rfe (SBO_3795): UDP-GlcNAc:undecaprenylphosphate GlcNAc-1-phosphate transferase [K02851; EC 2.7.8.33, 2.7.8.35]
  wecG (SBO_3806): probable UDP-N-acetyl-D-mannosaminuronic acid transferase [K02852; EC 2.4.1.180]
  yifM (SBO_3804): Uncharacterized conserved protein [K12582; EC 2.4.1.325]
  cysE (SBO_3613): serine acetyltransferase [K00640; EC 2.3.1.30]
